Results_151012_glucose_0.25_iMM904_NADcorrected_1127_FTHFLm_g_m_n_c (tlawrence3/Tasmanian-Devil): Tyrosine, Tryptophan, and Phenylalanine Metabolism
Organism: Saccharomyces cerevisiae S288C
18 reactions and 19 genes.
The model file names no subsystems; reactions are grouped by the subsystem or pathway that their identifiers have in BiGG, VMH, KEGG or MetaCyc, so a group may be only a fragment of its pathway.

1. Chorismate synthase, EC 4.2.3.5
   5 O 1 Carboxyvinyl 3 phosphoshikimate → chorismate  (cytosol)
   Genes: ARO2

2. Anthranilate synthase, EC 4.1.3.27
   chorismate + L_Glutamine → Anthranilate + L_Glutamate + Pyruvate  (cytosol)
   Genes: TRP2 and TRP3

3. Anthranilate phosphoribosyltransferase, EC 2.4.2.18
   Anthranilate + 5 Phospho alpha D ribose 1 diphosphate → N 5 Phospho D ribosyl anthranilate  (cytosol)
   Genes: TRP4

4. Phosphoribosylanthranilate isomerase (irreversible), EC 5.3.1.24
   N 5 Phospho D ribosyl anthranilate → 1 2 Carboxyphenylamino 1 deoxy D ribulose 5 phosphate  (cytosol)
   Genes: TRP1

5. Indole-3-glycerol-phosphate synthase, EC 4.1.1.48
   1 2 Carboxyphenylamino 1 deoxy D ribulose 5 phosphate → C 3 Indolyl glycerol 3 phosphate + CO2  (cytosol)
   Genes: TRP3

6. Tryptophan synthase (indoleglycerol phosphate), EC 4.2.1.20
   C 3 Indolyl glycerol 3 phosphate + L_Serine → Glyceraldehyde 3 phosphate + L_Tryptophan  (cytosol)
   Genes: TRP5

7. Phenylalanine transaminase, EC 2.6.1.1, 2.6.1.5, 2.6.1.57
   2_Oxoglutarate + L_Phenylalanine ⇌ L_Glutamate + Phenylpyruvate  (cytosol)
   Genes: ARO9 or ARO8

8. Tyrosine transaminase  irreversible, EC 2.6.1.1, 2.6.1.5, 2.6.1.57
   3 4 Hydroxyphenyl pyruvate + L_Glutamate → 2_Oxoglutarate + L_Tyrosine  (cytosol)
   Genes: ARO8 or ARO9 or AAT2

9. Chorismate mutase, EC 5.4.99.5
   chorismate → Prephenate  (cytosol)
   Genes: ARO7

10. Prephenate dehydrogenase, EC 1.3.1.12
   Prephenate → 3 4 Hydroxyphenyl pyruvate + CO2  (cytosol)

11. Prephenate dehydrogenase  NADP, EC 1.3.1.13
   Prephenate → 3 4 Hydroxyphenyl pyruvate + CO2  (cytosol)
   Genes: TYR1

12. Prephenate dehydratase, EC 4.2.1.51, 4.2.1.91
   Prephenate → CO2 + Phenylpyruvate  (cytosol)
   Genes: PHA2

13. 3-deoxy-D-arabino-heptulosonate 7-phosphate synthetase, EC 2.5.1.54
   D Erythrose 4 phosphate + Phosphoenolpyruvate → 2 Dehydro 3 deoxy D arabino heptonate 7 phosphate  (cytosol)
   Genes: ARO4 or ARO3

14. 3-dehydroquinate synthase, EC 4.2.3.4
   2 Dehydro 3 deoxy D arabino heptonate 7 phosphate → 3_Dehydroquinate  (cytosol)
   Genes: ARO1

15. 3-dehydroquinate dehydratase, irreversible, EC 4.2.1.10
   3_Dehydroquinate → 3_Dehydroshikimate  (cytosol)
   Genes: ARO1

16. 2 deoxy D arabino heptulosonate 7 phosphate synthetase  mitochondrial, EC 2.5.1.54
   D Erythrose 4 phosphate + Phosphoenolpyruvate → 2 Dehydro 3 deoxy D arabino heptonate 7 phosphate  (mitochondrion)
   Genes: ARO3

17. Indole 3 pyruvate decarboxylase, EC 4.1.1.43, 4.1.1.74
   Indolepyruvate ⇌ CO2 + Indole 3 acetaldehyde  (cytosol)
   Genes: PDC5 or PDC1 or PDC6 or ARO10

18. Shikimate kinase, EC 2.7.1.71
   Shikimate → Shikimate 5 phosphate  (cytosol)
   Genes: ARO1